Valine, leucine and isoleucine biosynthesis in Mesomycoplasma hyorhinis SK76
Subsystem of KBase model GCF_000313635.1, a genome-scale metabolic model of Mesomycoplasma hyorhinis SK76. It holds 3 reactions.
The model file names no subsystems; reactions are grouped by the subsystem or pathway that their identifiers have in BiGG, VMH, KEGG or MetaCyc, so a group may be only a fragment of its pathway.

1. acetyl-CoA:3-methyl-2-oxobutanoate C-acetyltransferase (thioester-hydrolysing, carboxymethyl-forming) (rxn00902_c0), EC 2.3.3.13, 4.1.3.12
   H2O + Acetyl-CoA + 3-Methyl-2-oxobutanoate → CoA + H+ + 2-Isopropylmalate  (cytosol)

2. (R)-2,3-Dihydroxy-3-methylpentanoate hydro-lyase (rxn03437_c0), EC 4.2.1.9
   2,3-Dihydroxy-3-methylvalerate → H2O + 3MOP  (cytosol)

3. L-Isoleucine:NAD+ oxidoreductase(deaminating) (rxn01573_c0), EC 1.4.1.9
   NADH + NH3 + H+ + 3MOP → H2O + NAD + L-Isoleucine  (cytosol)